A KEGG organism pathway
Organism: Burkholderia thailandensis E264 (Prokaryotes > Bacteria > Betaproteobacteria > Burkholderia)
Genes are placed on KEGG's reference pathway by orthology. The organism may not use every step.

## Reactions
* Geranoyl-CoA => 3-(4-Methylpent-3-en-1-yl)pent-2-enedioyl-CoA. ATP + Geranoyl-CoA + HCO3- <=> ADP + Orthophosphate + 3-(4-Methylpent-3-en-1-yl)pent-2-enedioyl-CoA (R03494, EC 6.4.1.5). Catalysed by geranyl-CoA carboxylase alpha subunit: BTH_II0286; geranyl-CoA carboxylase beta subunit: BTH_II0289.
* 3-(4-Methylpent-3-en-1-yl)pent-2-enedioyl-CoA => 3-Hydroxy-3-(4-methylpent-3-en-1-yl)glutaryl-CoA. 3-Hydroxy-3-(4-methylpent-3-en-1-yl)glutaryl-CoA <=> 3-(4-Methylpent-3-en-1-yl)pent-2-enedioyl-CoA + H2O (R03493, EC 4.2.1.57). Catalysed by isohexenylglutaconyl-CoA hydratase: BTH_II0287.
* 3-Hydroxy-3-(4-methylpent-3-en-1-yl)glutaryl-CoA => 7-Methyl-3-oxo-6-octenoyl-CoA. 3-Hydroxy-3-(4-methylpent-3-en-1-yl)glutaryl-CoA <=> 7-Methyl-3-oxo-6-octenoyl-CoA + Acetate (R08090, EC 4.1.3.4). Catalysed by hydroxymethylglutaryl-CoA lyase: BTH_I0313.
* 7-Methyl-3-oxo-6-octenoyl-CoA => 5-Methylhex-4-enoyl-CoA. 7-Methyl-3-oxo-6-octenoyl-CoA + CoA <=> 5-Methylhex-4-enoyl-CoA + Acetyl-CoA (R08091, EC 2.3.1.16). Catalysed by acetyl-CoA acyltransferase: BTH_I0566, BTH_I2144.
* (2E)-5-Methylhexa-2,4-dienoyl-CoA => 3-Hydroxy-5-methylhex-4-enoyl-CoA. (2E)-5-Methylhexa-2,4-dienoyl-CoA + H2O <=> 3-Hydroxy-5-methylhex-4-enoyl-CoA (R08093, EC 4.2.1.17). Catalysed by enoyl-CoA hydratase: BTH_I2899; 3-hydroxyacyl-CoA dehydrogenase / enoyl-CoA hydratase / 3-hydroxybutyryl-CoA epimerase: BTH_I0062.
* 3-Hydroxy-5-methylhex-4-enoyl-CoA => 5-Methyl-3-oxo-4-hexenoyl-CoA. 3-Hydroxy-5-methylhex-4-enoyl-CoA + NAD+ <=> 5-Methyl-3-oxo-4-hexenoyl-CoA + NADH + H+ (R08094, EC 1.1.1.35). Catalysed by 3-hydroxyacyl-CoA dehydrogenase / enoyl-CoA hydratase / 3-hydroxybutyryl-CoA epimerase: BTH_I0062.
* 5-Methyl-3-oxo-4-hexenoyl-CoA => 3-Methylcrotonyl-CoA. 5-Methyl-3-oxo-4-hexenoyl-CoA + CoA <=> 3-Methylcrotonyl-CoA + Acetyl-CoA (R08095, EC 2.3.1.16). Catalysed by acetyl-CoA acyltransferase: BTH_I0566, BTH_I2144.
* cis-2-Methyl-5-isopropylhexa-2,5-dienoyl-CoA => 3-Hydroxy-2,6-dimethyl-5-methylene-heptanoyl-CoA. cis-2-Methyl-5-isopropylhexa-2,5-dienoyl-CoA + H2O <=> 3-Hydroxy-2,6-dimethyl-5-methylene-heptanoyl-CoA (R06411, EC 4.2.1.17). Catalysed by enoyl-CoA hydratase: BTH_I2899; 3-hydroxyacyl-CoA dehydrogenase / enoyl-CoA hydratase / 3-hydroxybutyryl-CoA epimerase: BTH_I0062.
* trans-2-Methyl-5-isopropylhexa-2,5-dienoyl-CoA => 3-Hydroxy-2,6-dimethyl-5-methylene-heptanoyl-CoA. trans-2-Methyl-5-isopropylhexa-2,5-dienoyl-CoA + H2O <=> 3-Hydroxy-2,6-dimethyl-5-methylene-heptanoyl-CoA (R06412, EC 4.2.1.17). Catalysed by enoyl-CoA hydratase: BTH_I2899; 3-hydroxyacyl-CoA dehydrogenase / enoyl-CoA hydratase / 3-hydroxybutyryl-CoA epimerase: BTH_I0062.
* Links (R)-(+)-Citronellal and Citronellate. (R)-(+)-Citronellal + NAD+ + H2O <=> Citronellate + NADH + H+ (R08087, EC 1.2.1.-). Catalysed by citronellol/citronellal dehydrogenase: BTH_II0291.
* Citronellyl-CoA => Geranoyl-CoA. Citronellyl-CoA + Acceptor <=> Geranoyl-CoA + Reduced acceptor (R08089, EC 1.3.99.-). Catalysed by citronellyl-CoA dehydrogenase: BTH_II0288.
* Links (S)-(-)-Citronellal and Citronellate. (S)-(-)-Citronellal + NAD+ + H2O <=> Citronellate + NADH + H+ (R08096, EC 1.2.1.-). Catalysed by citronellol/citronellal dehydrogenase: BTH_II0291.
* Links beta-Citronellol and (R)-(+)-Citronellal. beta-Citronellol + NAD+ <=> (R)-(+)-Citronellal + NADH + H+ (R10125, EC 1.1.1.-). Catalysed by citronellol/citronellal dehydrogenase: BTH_II0291.
* Links (-)-Citronellol and (S)-(-)-Citronellal. (-)-Citronellol + NAD+ <=> (S)-(-)-Citronellal + NADH + H+ (R10126, EC 1.1.1.-). Catalysed by citronellol/citronellal dehydrogenase: BTH_II0291.

Name of this pathway: Pinene, camphor and geraniol degradation - Burkholderia thailandensis E264
KEGG pathway bte00907
Class: Metabolism > Metabolism of terpenoids and polyketides
